P2_A1 (Mvgnu/glyclact): Oxidative Phosphorylation
Organism: an organism or community that the file does not name
43 reactions and 92 genes.
The model file names no subsystems; reactions are grouped by the subsystem or pathway that their identifiers have in BiGG, VMH, KEGG or MetaCyc, so a group may be only a fragment of its pathway.

reaction | equation | compartment | EC | gene rule | PMID
ATPS4rpp: ATP synthase (four protons for one ATP) (periplasm) | ADP [cytosol] + 4 H+ [periplasm] + Phosphate [cytosol] <=> ATP [cytosol] + H2O [cytosol] + 3 H+ [cytosol] | several | 3.6.3.14 | (JBDKMCIM_00915 and JBDKMCIM_00916 and JBDKMCIM_00917 and JBDKMCIM_00918 and JBDKMCIM_00920 and JBDKMCIM_00921) or (JBDKMCIM_00915 and JBDKMCIM_00916 and JBDKMCIM_00917 and JBDKMCIM_00918 and JBDKMCIM_00919 and JBDKMCIM_00920 and JBDKMCIM_00921 and JBDKMCIM_00922) or (JBDKMCIM_00915 and JBDKMCIM_00916 and JBDKMCIM_00917 and JBDKMCIM_00918 and JBDKMCIM_00919 and JBDKMCIM_00920 and JBDKMCIM_00921 and JBDKMCIM_00922 and JBDKMCIM_00923) | -
CA2abc: Calcium transport via ABC system | ATP [cytosol] + Calcium [extracellular space] + H2O [cytosol] => ADP [cytosol] + Calcium [cytosol] + H+ [cytosol] + Phosphate [cytosol] | several | 3.6.3.8 | JBDKMCIM_00428 | -
CYTBDpp: Cytochrome oxidase bd (ubiquinol-8: 2 protons) (periplasm) | 2 H+ [cytosol] + 0.5 O2 [cytosol] + Ubiquinol-8 [cytosol] => H2O [cytosol] + 2 H+ [periplasm] + Ubiquinone-8 [cytosol] | several | - | JBDKMCIM_01557 or (JBDKMCIM_01557 and JBDKMCIM_01558) or (JBDKMCIM_01786 and JBDKMCIM_02469) or (JBDKMCIM_01557 and JBDKMCIM_01558 and JBDKMCIM_01559) | -
CYTBO3_4pp: Cytochrome oxidase bo3 (ubiquinol-8: 4 protons) (periplasm) | 4 H+ [cytosol] + 0.5 O2 [cytosol] + Ubiquinol-8 [cytosol] => H2O [cytosol] + 4 H+ [periplasm] + Ubiquinone-8 [cytosol] | several | - | JBDKMCIM_00567 or (JBDKMCIM_00566 and JBDKMCIM_00567 and JBDKMCIM_00568 and JBDKMCIM_00569) | -
FDH4pp: Formate dehydrogenase (quinone-8) (periplasm) | Formate [periplasm] + 2 H+ [cytosol] + Ubiquinone-8 [cytosol] => CO2 [periplasm] + H+ [periplasm] + Ubiquinol-8 [cytosol] | several | - | (JBDKMCIM_01836 and JBDKMCIM_01837 and JBDKMCIM_01838) or (JBDKMCIM_01836 and JBDKMCIM_03518 and JBDKMCIM_03519) or (JBDKMCIM_03518 and JBDKMCIM_03519 and JBDKMCIM_03520) | -
FDH4pp_1: Formate dehydrogenase (quinone-8) (periplasm) | Formate [periplasm] + 2 H+ [cytosol] + Ubiquinone-8 [cytosol] => CO2 [cytosol] + H+ [periplasm] + Ubiquinol-8 [cytosol] | several | 1.2.2.1 | (JBDKMCIM_01836 and JBDKMCIM_01837 and JBDKMCIM_01838) or (JBDKMCIM_03518 and JBDKMCIM_03519 and JBDKMCIM_03520) | -
G3PD5: Glycerol-3-phosphate dehydrogenase (ubiquinone-8) | Glycerol 3-phosphate + Ubiquinone-8 => Dihydroxyacetone phosphate + Ubiquinol-8 | cytosol | - | JBDKMCIM_01248 or (JBDKMCIM_00384 and JBDKMCIM_00385 and JBDKMCIM_00386) | -
GLCDpp: Glucose dehydrogenase (ubiquinone-8 as acceptor) (periplasm) | D-Glucose [periplasm] + H2O [periplasm] + Ubiquinone-8 [cytosol] => D-Gluconate [periplasm] + H+ [periplasm] + Ubiquinol-8 [cytosol] | several | - | JBDKMCIM_02636 or JBDKMCIM_03159 | -
HYD1pp: Hydrogenase (ubiquinone-8: 2 protons) (periplasm) | Hydrogen [cytosol] + 2 H+ [cytosol] + Ubiquinone-8 [cytosol] => 2 H+ [periplasm] + Ubiquinol-8 [cytosol] | several | - | (JBDKMCIM_00969 and JBDKMCIM_00970 and JBDKMCIM_00971 and JBDKMCIM_00972) or (JBDKMCIM_00969 and JBDKMCIM_00970 and JBDKMCIM_00972 and JBDKMCIM_00973 and JBDKMCIM_00974) or (JBDKMCIM_00969 and JBDKMCIM_00970 and JBDKMCIM_00971 and JBDKMCIM_00972 and JBDKMCIM_00973 and JBDKMCIM_00974) | -
LDH_D2: D-lactate dehydrogenase | D-Lactate + Ubiquinone-8 => Pyruvate + Ubiquinol-8 | cytosol | - | JBDKMCIM_00304 | -
POX: Pyruvate oxidase | H2O + Pyruvate + Ubiquinone-8 => Acetate + CO2 + Ubiquinol-8 | cytosol | - | JBDKMCIM_03101 | -
L_LACD2: L-Lactate dehydrogenase (ubiquinone) | L-Lactate + Ubiquinone-8 => Pyruvate + Ubiquinol-8 | cytosol | 1.1.2.3 | JBDKMCIM_00772 | -
NADH16pp: NADH dehydrogenase (ubiquinone-8 & 3 protons) (periplasm) | 4 H+ [cytosol] + NADH [cytosol] + Ubiquinone-8 [cytosol] => 3 H+ [periplasm] + NAD+ [cytosol] + Ubiquinol-8 [cytosol] | several | 1.6.5.3 | (JBDKMCIM_03976 and JBDKMCIM_03977 and JBDKMCIM_03980 and JBDKMCIM_03982 and JBDKMCIM_03983) or (JBDKMCIM_00405 and JBDKMCIM_00406 and JBDKMCIM_03974 and JBDKMCIM_03975 and JBDKMCIM_03976 and JBDKMCIM_03977 and JBDKMCIM_03980 and JBDKMCIM_03981 and JBDKMCIM_03982 and JBDKMCIM_03983 and JBDKMCIM_03984) or (JBDKMCIM_00404 and JBDKMCIM_00405 and JBDKMCIM_00406 and JBDKMCIM_03974 and JBDKMCIM_03975 and JBDKMCIM_03976 and JBDKMCIM_03977 and JBDKMCIM_03978 and JBDKMCIM_03980 and JBDKMCIM_03981 and JBDKMCIM_03982 and JBDKMCIM_03983) or (JBDKMCIM_00405 and JBDKMCIM_00406 and JBDKMCIM_03974 and JBDKMCIM_03975 and JBDKMCIM_03976 and JBDKMCIM_03977 and JBDKMCIM_03978 and JBDKMCIM_03980 and JBDKMCIM_03981 and JBDKMCIM_03982 and JBDKMCIM_03983 and JBDKMCIM_03984) or (JBDKMCIM_00404 and JBDKMCIM_00405 and JBDKMCIM_00406 and JBDKMCIM_03974 and JBDKMCIM_03975 and JBDKMCIM_03976 and JBDKMCIM_03977 and JBDKMCIM_03978 and JBDKMCIM_03980 and JBDKMCIM_03981 and JBDKMCIM_03982 and JBDKMCIM_03983 and JBDKMCIM_03984) | -
NADH5: NADH dehydrogenase (ubiquinone-8 ) | H+ + NADH + Ubiquinone-8 => NAD+ + Ubiquinol-8 | cytosol | - | JBDKMCIM_00905 or JBDKMCIM_01722 or JBDKMCIM_02368 or JBDKMCIM_03035 or JBDKMCIM_04319 | -
NADPHQR2: NADPH Quinone Reductase (Ubiquinone-8) | H+ + NADPH + Ubiquinone-8 => NADP+ + Ubiquinol-8 | cytosol | - | JBDKMCIM_02144 or JBDKMCIM_03202 | -
NADTRHD: NAD transhydrogenase | NAD+ + NADPH => NADH + NADP+ | cytosol | 1.6.1.1, 1.6.1.2, 1.6.1.3 | JBDKMCIM_03581 or (JBDKMCIM_04124 and JBDKMCIM_04125) | -
NO3R1pp: Nitrate reductase (Ubiquinol-8) (periplasm) | 2 H+ [cytosol] + Nitrate [cytosol] + Ubiquinol-8 [cytosol] => H2O [cytosol] + 2 H+ [periplasm] + Nitrite [cytosol] + Ubiquinone-8 [cytosol] | several | - | (JBDKMCIM_01824 and JBDKMCIM_01825 and JBDKMCIM_01826 and JBDKMCIM_01827) or (JBDKMCIM_04068 and JBDKMCIM_04069 and JBDKMCIM_04070 and JBDKMCIM_04071) | -
NTRIR2x: Nitrite Reductase (NADH) | 5 H+ + 3 NADH + Nitrite => 2 H2O + 3 NAD+ + Ammonium | cytosol | 1.7.1.15, 1.7.1.4 | JBDKMCIM_04077 or (JBDKMCIM_01208 and JBDKMCIM_01209) | -
PPK: Polyphosphate kinase | ATP + Phosphate => ADP + Diphosphate | cytosol | - | JBDKMCIM_01839 or JBDKMCIM_02010 | -
PPK2: Polyphosphate kinase | ATP + Diphosphate => ADP + Inorganic triphosphate | cytosol | - | JBDKMCIM_01839 or JBDKMCIM_02010 | -
QMO2: Quinol monooxygenase (Ubiquinol-8) | 2 O2 + Ubiquinol-8 => 2 H+ + 2 Superoxide anion + Ubiquinone-8 | cytosol | - | JBDKMCIM_02145 | -
SUCDi: Succinate dehydrogenase (irreversible) | Ubiquinone-8 + Succinate => Fumarate + Ubiquinol-8 | cytosol | - | (JBDKMCIM_01548 and JBDKMCIM_01549) or (JBDKMCIM_01547 and JBDKMCIM_01548 and JBDKMCIM_01549) or (JBDKMCIM_01546 and JBDKMCIM_01547 and JBDKMCIM_01548 and JBDKMCIM_01549) | -
THD2pp: NAD(P) transhydrogenase (periplasm) | 2 H+ [periplasm] + NADH [cytosol] + NADP+ [cytosol] => 2 H+ [cytosol] + NAD+ [cytosol] + NADPH [cytosol] | several | 1.6.1.1 | JBDKMCIM_04124 and JBDKMCIM_04125 | -
TRDR: Thioredoxin reductase (NADPH) | H+ + NADPH + Oxidized thioredoxin => NADP+ + Reduced thioredoxin | cytosol | 1.6.4.5, 1.8.1.9 | JBDKMCIM_00495 or JBDKMCIM_02105 or JBDKMCIM_04480 or (JBDKMCIM_02105 and JBDKMCIM_03082) or (JBDKMCIM_03082 and JBDKMCIM_04480) | -
CYTBD2pp: Cytochrome oxidase bd (menaquinol-8: 2 protons) (periplasm) | 2 H+ [cytosol] + Menaquinol 8 [cytosol] + 0.5 O2 [cytosol] => H2O [cytosol] + 2 H+ [periplasm] + Menaquinone 8 [cytosol] | several | - | JBDKMCIM_01557 or JBDKMCIM_03737 | -
FDH5pp: Formate Dehydrogenase (menaquinone-8) (periplasm) | Formate [periplasm] + 2 H+ [cytosol] + Menaquinone 8 [cytosol] => CO2 [periplasm] + H+ [periplasm] + Menaquinol 8 [cytosol] | several | - | (JBDKMCIM_01836 and JBDKMCIM_01837 and JBDKMCIM_01838) or (JBDKMCIM_01836 and JBDKMCIM_03518 and JBDKMCIM_03519) or (JBDKMCIM_03518 and JBDKMCIM_03519 and JBDKMCIM_03520) | -
DMSOR1pp: Dimethyl sulfoxide reductase (Menaquinol 8) (periplasm) | Dimethyl sulfoxide [periplasm] + Menaquinol 8 [cytosol] => Dimethyl sulfide [periplasm] + H2O [periplasm] + Menaquinone 8 [cytosol] | several | - | (JBDKMCIM_03073 and JBDKMCIM_03074 and JBDKMCIM_03075) or (JBDKMCIM_03074 and JBDKMCIM_04178 and JBDKMCIM_04180) | -
FDH5pp_1: Formate Dehydrogenase (menaquinone-8) (periplasm) | Formate [periplasm] + 2 H+ [cytosol] + Menaquinone 8 [cytosol] => CO2 [cytosol] + H+ [periplasm] + Menaquinol 8 [cytosol] | several | 1.2.2.1 | (JBDKMCIM_01836 and JBDKMCIM_01837 and JBDKMCIM_01838) or (JBDKMCIM_03518 and JBDKMCIM_03519 and JBDKMCIM_03520) | -
NO3R2: Nitrate reductase (Menaquinol-8) | 2 H+ [cytosol] + Menaquinol 8 [cytosol] + Nitrate [cytosol] => H2O [cytosol] + 2 H+ [extracellular space] + Menaquinone 8 [cytosol] + Nitrite [cytosol] | several | - | JBDKMCIM_04076 | -
G3PD6: Glycerol-3-phosphate dehydrogenase (menaquinone-8) | Glycerol 3-phosphate + Menaquinone 8 => Dihydroxyacetone phosphate + Menaquinol 8 | cytosol | - | JBDKMCIM_00384 and JBDKMCIM_00385 and JBDKMCIM_00386 | -
NO3R2pp: Nitrate reductase (Menaquinol-8) (periplasm) | 2 H+ [cytosol] + Menaquinol 8 [cytosol] + Nitrate [cytosol] => H2O [cytosol] + 2 H+ [periplasm] + Menaquinone 8 [cytosol] + Nitrite [cytosol] | several | - | (JBDKMCIM_01824 and JBDKMCIM_01825 and JBDKMCIM_01826 and JBDKMCIM_01827) or (JBDKMCIM_04068 and JBDKMCIM_04069 and JBDKMCIM_04070 and JBDKMCIM_04071) | -
L_LACD3: L-Lactate dehydrogenase (menaquinone) | L-Lactate + Menaquinone 8 => Menaquinol 8 + Pyruvate | cytosol | 1.1.2.3 | JBDKMCIM_00772 | -
QMO3: Quinol monooxygenase (menaquinol 8) | Menaquinol 8 + 2 O2 => 2 H+ + Menaquinone 8 + 2 Superoxide anion | cytosol | - | JBDKMCIM_02145 | -
NADH10: NADH dehydrogenase (menaquinone-8 & 0 protons) | H+ + Menaquinone 8 + NADH => Menaquinol 8 + NAD+ | cytosol | - | JBDKMCIM_00905 or JBDKMCIM_01722 or JBDKMCIM_02368 or JBDKMCIM_03035 or JBDKMCIM_04319 | -
TETDHpp1: Tetrathionate Dehydrogenase menaquinone 8  periplasm | Menaquinol 8 [cytosol] + Tetrathionate [periplasm] => 2 H+ [periplasm] + Menaquinone 8 [cytosol] + 2 Thiosulfate [periplasm] | several | - | - | -
NADH17pp: NADH dehydrogenase (menaquinone-8 & 3 protons) (periplasm) | 4 H+ [cytosol] + Menaquinone 8 [cytosol] + NADH [cytosol] => 3 H+ [periplasm] + Menaquinol 8 [cytosol] + NAD+ [cytosol] | several | 1.6.5.3 | (JBDKMCIM_03976 and JBDKMCIM_03977 and JBDKMCIM_03980 and JBDKMCIM_03982 and JBDKMCIM_03983) or (JBDKMCIM_00405 and JBDKMCIM_00406 and JBDKMCIM_03974 and JBDKMCIM_03975 and JBDKMCIM_03976 and JBDKMCIM_03977 and JBDKMCIM_03980 and JBDKMCIM_03981 and JBDKMCIM_03982 and JBDKMCIM_03983 and JBDKMCIM_03984) or (JBDKMCIM_00404 and JBDKMCIM_00405 and JBDKMCIM_00406 and JBDKMCIM_03974 and JBDKMCIM_03975 and JBDKMCIM_03976 and JBDKMCIM_03977 and JBDKMCIM_03978 and JBDKMCIM_03980 and JBDKMCIM_03981 and JBDKMCIM_03982 and JBDKMCIM_03983) or (JBDKMCIM_00405 and JBDKMCIM_00406 and JBDKMCIM_03974 and JBDKMCIM_03975 and JBDKMCIM_03976 and JBDKMCIM_03977 and JBDKMCIM_03978 and JBDKMCIM_03980 and JBDKMCIM_03981 and JBDKMCIM_03982 and JBDKMCIM_03983 and JBDKMCIM_03984) or (JBDKMCIM_00404 and JBDKMCIM_00405 and JBDKMCIM_00406 and JBDKMCIM_03974 and JBDKMCIM_03975 and JBDKMCIM_03976 and JBDKMCIM_03977 and JBDKMCIM_03978 and JBDKMCIM_03980 and JBDKMCIM_03981 and JBDKMCIM_03982 and JBDKMCIM_03983 and JBDKMCIM_03984) | -
NADPHQR3: NADPH Quinone Reductase (Menaquinone-8) | H+ + Menaquinone 8 + NADPH => Menaquinol 8 + NADP+ | cytosol | - | JBDKMCIM_02144 | -
DMSOR2pp: Dimethyl sulfoxide reductase (Demethylmenaquinol 8) (periplasm) | 2-Demethylmenaquinol 8 [cytosol] + Dimethyl sulfoxide [periplasm] => 2-Demethylmenaquinone 8 [cytosol] + Dimethyl sulfide [periplasm] + H2O [periplasm] | several | - | JBDKMCIM_03073 and JBDKMCIM_03074 and JBDKMCIM_03075 | -
G3PD7: Glycerol-3-phosphate dehydrogenase (demethylmenaquinone-8) | 2-Demethylmenaquinone 8 + Glycerol 3-phosphate => 2-Demethylmenaquinol 8 + Dihydroxyacetone phosphate | cytosol | 1.1.99.5 | JBDKMCIM_00384 and JBDKMCIM_00385 and JBDKMCIM_00386 | -
TMAOR2pp: Trimethylamine N-oxide reductase (demethylmenaquinol 8) (periplasm) | 2-Demethylmenaquinol 8 [cytosol] + H+ [periplasm] + Trimethylamine N-oxide [periplasm] => 2-Demethylmenaquinone 8 [cytosol] + H2O [periplasm] + Trimethylamine [periplasm] | several | - | - | -
NADH18pp: NADH dehydrogenase (demethylmenaquinone-8 & 3 protons) (periplasm) | 2-Demethylmenaquinone 8 [cytosol] + 4 H+ [cytosol] + NADH [cytosol] => 2-Demethylmenaquinol 8 [cytosol] + 3 H+ [periplasm] + NAD+ [cytosol] | several | 1.6.5.3 | (JBDKMCIM_03976 and JBDKMCIM_03977 and JBDKMCIM_03980 and JBDKMCIM_03982 and JBDKMCIM_03983) or (JBDKMCIM_00405 and JBDKMCIM_00406 and JBDKMCIM_03974 and JBDKMCIM_03975 and JBDKMCIM_03976 and JBDKMCIM_03977 and JBDKMCIM_03980 and JBDKMCIM_03981 and JBDKMCIM_03982 and JBDKMCIM_03983 and JBDKMCIM_03984) or (JBDKMCIM_00404 and JBDKMCIM_00405 and JBDKMCIM_00406 and JBDKMCIM_03974 and JBDKMCIM_03975 and JBDKMCIM_03976 and JBDKMCIM_03977 and JBDKMCIM_03978 and JBDKMCIM_03980 and JBDKMCIM_03981 and JBDKMCIM_03982 and JBDKMCIM_03983) or (JBDKMCIM_00405 and JBDKMCIM_00406 and JBDKMCIM_03974 and JBDKMCIM_03975 and JBDKMCIM_03976 and JBDKMCIM_03977 and JBDKMCIM_03978 and JBDKMCIM_03980 and JBDKMCIM_03981 and JBDKMCIM_03982 and JBDKMCIM_03983 and JBDKMCIM_03984) or (JBDKMCIM_00404 and JBDKMCIM_00405 and JBDKMCIM_00406 and JBDKMCIM_03974 and JBDKMCIM_03975 and JBDKMCIM_03976 and JBDKMCIM_03977 and JBDKMCIM_03978 and JBDKMCIM_03980 and JBDKMCIM_03981 and JBDKMCIM_03982 and JBDKMCIM_03983 and JBDKMCIM_03984) | -
NADH9: NADH dehydrogenase (demethylmenaquinone-8 & 0 protons) | 2-Demethylmenaquinone 8 + H+ + NADH => 2-Demethylmenaquinol 8 + NAD+ | cytosol | - | JBDKMCIM_00905 or JBDKMCIM_01722 or JBDKMCIM_02368 or JBDKMCIM_03035 or JBDKMCIM_04319 | -
NADPHQR4: NADPH Quinone Reductase (2-Demethylmenaquinone-8) | 2-Demethylmenaquinone 8 + H+ + NADPH => 2-Demethylmenaquinol 8 + NADP+ | cytosol | - | JBDKMCIM_02144 | -